Carbon metabolism - Okeanomitos corallinicola
KEGG pathway ocf01200
Organism: Okeanomitos corallinicola (Prokaryotes > Bacteria > Cyanobacteriota > Okeanomitos)
Genes are placed on KEGG's reference pathway by orthology. The organism may not use every step.
Only part of this genome's gene assignments is listed here.
Class: Pathway map

Glycolysis, core module involving three-carbon compounds (module M00002, complete in this genome)
(1) Glycerone phosphate <=> D-Glyceraldehyde 3-phosphate. D-Glyceraldehyde 3-phosphate <=> Glycerone phosphate (R01015, EC 5.3.1.1). Catalysed by triosephosphate isomerase (TIM): tpiA (WJM97_11785).
(2) D-Glyceraldehyde 3-phosphate <=> 3-Phospho-D-glyceroyl phosphate. D-Glyceraldehyde 3-phosphate + Orthophosphate + NAD+ <=> 3-Phospho-D-glyceroyl phosphate + NADH + H+ (R01061, EC 1.2.1.12). Catalysed by glyceraldehyde 3-phosphate dehydrogenase (phosphorylating): gap (WJM97_16735).
(3) 3-Phospho-D-glyceroyl phosphate <=> 3-Phospho-D-glycerate. ATP + 3-Phospho-D-glycerate <=> ADP + 3-Phospho-D-glyceroyl phosphate (R01512, EC 2.7.2.3). Catalysed by phosphoglycerate kinase: WJM97_14955.
(4) 3-Phospho-D-glycerate <=> 2-Phospho-D-glycerate. 2-Phospho-D-glycerate <=> 3-Phospho-D-glycerate (R01518, EC 5.4.2.12). Catalysed by 2,3-bisphosphoglycerate-independent phosphoglycerate mutase: gpmI (WJM97_22545).
(5) 2-Phospho-D-glycerate <=> Phosphoenolpyruvate. 2-Phospho-D-glycerate <=> Phosphoenolpyruvate + H2O (R00658, EC 4.2.1.11). Catalysed by enolase 1/2/3: eno (WJM97_19950).
(6) Phosphoenolpyruvate => Pyruvate. ATP + Pyruvate <=> ADP + Phosphoenolpyruvate (R00200, EC 2.7.1.40). Catalysed by pyruvate kinase: pyk (WJM97_04345), pyk (WJM97_16740).

Pentose phosphate pathway, oxidative phase, glucose-6P => ribulose-5P (module M00006, complete in this genome)
(1) beta-D-Glucose 6-phosphate => D-Glucono-1,5-lactone 6-phosphate. beta-D-Glucose 6-phosphate + NADP+ <=> D-Glucono-1,5-lactone 6-phosphate + NADPH + H+ (R02736, EC 1.1.1.363, 1.1.1.49). Catalysed by glucose-6-phosphate 1-dehydrogenase: zwf (WJM97_05950). Alternatively: beta-D-Glucose 6-phosphate + NAD+ <=> D-Glucono-1,5-lactone 6-phosphate + NADH + H+ (R10907, EC 1.1.1.363). Catalysed by glucose-6-phosphate 1-dehydrogenase: zwf.
(2) D-Glucono-1,5-lactone 6-phosphate => 6-Phospho-D-gluconate. D-Glucono-1,5-lactone 6-phosphate + H2O <=> 6-Phospho-D-gluconate (R02035, EC 3.1.1.31). Catalysed by 6-phosphogluconolactonase: pgl (WJM97_18805).
(3) 6-Phospho-D-gluconate => D-Ribulose 5-phosphate. 6-Phospho-D-gluconate + NADP+ <=> D-Ribulose 5-phosphate + CO2 + NADPH + H+ (R01528, EC 1.1.1.44). Catalysed by 6-phosphogluconate dehydrogenase: gndA (WJM97_06500). Alternatively: 6-Phospho-D-gluconate + NAD+ <=> D-Ribulose 5-phosphate + CO2 + NADH + H+ (R10221, EC 1.1.1.343). Catalysed by 6-phosphogluconate dehydrogenase: gndA.

Pentose phosphate pathway, non-oxidative phase, fructose-6P => ribose-5P (module M00007, complete in this genome)
(1) D-Fructose 6-phosphate + D-Glyceraldehyde 3-phosphate <=> D-Erythrose 4-phosphate + D-Xylulose 5-phosphate (R01067, EC 2.2.1.1). Catalysed by transketolase: tkt (WJM97_03670).
(2) D-Erythrose 4-phosphate + D-Fructose 6-phosphate <=> Sedoheptulose 7-phosphate + D-Glyceraldehyde 3-phosphate. Reaction R08575.
(3) Sedoheptulose 7-phosphate + D-Glyceraldehyde 3-phosphate <=> D-Ribose 5-phosphate + D-Xylulose 5-phosphate (R01641, EC 2.2.1.1). Catalysed by transketolase: tkt.
(4) D-Xylulose 5-phosphate <=> D-Ribulose 5-phosphate. D-Ribulose 5-phosphate <=> D-Xylulose 5-phosphate (R01529, EC 5.1.3.1). Catalysed by ribulose-phosphate 3-epimerase: rpe (WJM97_08220).
(5) D-Ribulose 5-phosphate <=> D-Ribose 5-phosphate. D-Ribose 5-phosphate <=> D-Ribulose 5-phosphate (R01056, EC 5.3.1.6). Catalysed by ribose 5-phosphate isomerase A: rpiA (WJM97_11765).

Glycine cleavage system (module M00621, complete in this genome)
(1) Glycine + Lipoylprotein <=> [Protein]-S8-aminomethyldihydrolipoyllysine + CO2 (R03425, EC 1.4.4.2). Catalysed by glycine cleavage system P protein (glycine dehydrogenase): gcvP (WJM97_16275).
(2) [Protein]-S8-aminomethyldihydrolipoyllysine + Tetrahydrofolate <=> Dihydrolipoylprotein + 5,10-Methylenetetrahydrofolate + Ammonia (R04125, EC 2.1.2.10). Catalysed by glycine cleavage system T protein (aminomethyltransferase): gcvT (WJM97_16285).
(3) Dihydrolipoylprotein => Lipoylprotein. Dihydrolipoylprotein + NAD+ <=> Lipoylprotein + NADH + H+ (R03815, EC 1.8.1.4). Catalysed by dihydrolipoyl dehydrogenase: lpdA (WJM97_18690).
(4) From the substrate of step 2: Glycine + Tetrahydrofolate => Ammonia + 5,10-Methylenetetrahydrofolate. Glycine + Tetrahydrofolate + NAD+ <=> 5,10-Methylenetetrahydrofolate + Ammonia + CO2 + NADH + H+ (R01221, EC 1.4.1.27). Catalysed by glycine cleavage system P protein (glycine dehydrogenase): gcvP; dihydrolipoyl dehydrogenase: lpdA; glycine cleavage system T protein (aminomethyltransferase): gcvT; glycine cleavage system H protein: gcvH (WJM97_16280).

Pyruvate oxidation, pyruvate => acetyl-CoA (module M00307, complete in this genome)
(1) Pyruvate + Thiamin diphosphate => 2-(alpha-Hydroxyethyl)thiamine diphosphate. Pyruvate + Thiamin diphosphate <=> 2-(alpha-Hydroxyethyl)thiamine diphosphate + CO2 (R00014, EC 1.2.4.1). Catalysed by pyruvate dehydrogenase E1 component subunit alpha: pdhA (WJM97_18570).
(2) 2-(alpha-Hydroxyethyl)thiamine diphosphate + Enzyme N6-(lipoyl)lysine <=> [Dihydrolipoyllysine-residue acetyltransferase] S-acetyldihydrolipoyllysine + Thiamin diphosphate (R03270, EC 1.2.4.1). Catalysed by pyruvate dehydrogenase E1 component subunit alpha: pdhA.
(3) [Dihydrolipoyllysine-residue acetyltransferase] S-acetyldihydrolipoyllysine => Acetyl-CoA + Enzyme N6-(dihydrolipoyl)lysine. Reaction R02569.
  Alternative to steps 1-3: Pyruvate => Acetyl-CoA. Pyruvate + CoA + NAD+ <=> Acetyl-CoA + CO2 + NADH + H+ (R00209, EC 1.2.1.104). Catalysed by pyruvate dehydrogenase E1 component subunit alpha: pdhA; dihydrolipoyl dehydrogenase: lpdA. Alternatively: 2 Reduced ferredoxin + Acetyl-CoA + CO2 + 2 H+ <=> 2 Oxidized ferredoxin + Pyruvate + CoA (R01196, EC 1.2.7.1). Catalysed by pyruvate-ferredoxin/flavodoxin oxidoreductase: nifJ (WJM97_18505). Alternatively: Pyruvate + CoA + Oxidized flavodoxin <=> Acetyl-CoA + CO2 + Reduced flavodoxin (R10866, EC 1.2.8.1). Catalysed by pyruvate-ferredoxin/flavodoxin oxidoreductase: nifJ.
(4) Enzyme N6-(dihydrolipoyl)lysine => Enzyme N6-(lipoyl)lysine. Enzyme N6-(dihydrolipoyl)lysine + NAD+ <=> Enzyme N6-(lipoyl)lysine + NADH + H+ (R07618, EC 1.8.1.4). Catalysed by dihydrolipoyl dehydrogenase: lpdA.

Citrate cycle, first carbon oxidation, oxaloacetate => 2-oxoglutarate (module M00010, complete in this genome)
(1) Oxaloacetate + Acetyl-CoA <=> Citrate. Reaction R00351.
(2) Citrate => Isocitrate. Citrate <=> cis-Aconitate + H2O (R01325, EC 4.2.1.3). Catalysed by aconitate hydratase 2 / 2-methylisocitrate dehydratase: acnB (WJM97_06440). Then: Isocitrate <=> cis-Aconitate + H2O (R01900, EC 4.2.1.3). Catalysed by aconitate hydratase 2 / 2-methylisocitrate dehydratase: acnB. Alternatively: Citrate <=> Isocitrate (R01324, EC 4.2.1.3). Catalysed by aconitate hydratase 2 / 2-methylisocitrate dehydratase: acnB.
(3) Isocitrate => 2-Oxoglutarate. Isocitrate + NADP+ <=> Oxalosuccinate + NADPH + H+ (R01899, EC 1.1.1.42). Catalysed by isocitrate dehydrogenase: WJM97_15105. Then: Oxalosuccinate <=> 2-Oxoglutarate + CO2 (R00268, EC 1.1.1.42). Catalysed by isocitrate dehydrogenase: WJM97_15105. Alternatively: Isocitrate + NADP+ <=> 2-Oxoglutarate + CO2 + NADPH + H+ (R00267, EC 1.1.1.42). Catalysed by isocitrate dehydrogenase: WJM97_15105.

CAM (Crassulacean acid metabolism), dark (module M00168, complete in this genome)
(1) Phosphoenolpyruvate + CO2 => Oxaloacetate. Orthophosphate + Oxaloacetate <=> H2O + Phosphoenolpyruvate + CO2 (R00345, EC 4.1.1.31). Catalysed by phosphoenolpyruvate carboxylase: ppc (WJM97_02020).
(2) Oxaloacetate <=> (S)-Malate. (S)-Malate + NAD+ <=> Oxaloacetate + NADH + H+ (R00342, EC 1.1.1.37). Catalysed by malate dehydrogenase: mdh (WJM97_01180).

Reductive pentose phosphate cycle (Calvin cycle) (module M00165, partly present)
(1) CO2 + D-Ribulose 1,5-bisphosphate => 3-Phospho-D-glycerate. D-Ribulose 1,5-bisphosphate + CO2 + H2O <=> 2 3-Phospho-D-glycerate (R00024, EC 4.1.1.39). Catalysed by ribulose-bisphosphate carboxylase large chain: WJM97_18400.
(2) 3-Phospho-D-glycerate <=> 3-Phospho-D-glyceroyl phosphate. Reaction R01512 (WJM97_14955), as in step 3 of module M00002.
(3) 3-Phospho-D-glyceroyl phosphate <=> D-Glyceraldehyde 3-phosphate. Reaction R01061 (gap), as in step 2 of module M00002.
(4) D-Glyceraldehyde 3-phosphate <=> Glycerone phosphate. Reaction R01015 (tpiA), as in step 1 of module M00002.
(5) D-Glyceraldehyde 3-phosphate + Glycerone phosphate <=> D-Fructose 1,6-bisphosphate. D-Fructose 1,6-bisphosphate <=> Glycerone phosphate + D-Glyceraldehyde 3-phosphate (R01068, EC 4.1.2.13). Catalysed by fructose-bisphosphate aldolase, class II: fba (WJM97_17785).
(6) D-Fructose 1,6-bisphosphate => D-Fructose 6-phosphate. D-Fructose 1,6-bisphosphate + H2O <=> D-Fructose 6-phosphate + Orthophosphate (R00762, EC 3.1.3.11). Catalysed by fructose-1,6-bisphosphatase I: fbp (WJM97_05945); fructose-1,6-bisphosphatase II / sedoheptulose-1,7-bisphosphatase: glpX (WJM97_11385).
(7) D-Fructose 6-phosphate + D-Glyceraldehyde 3-phosphate <=> D-Erythrose 4-phosphate + D-Xylulose 5-phosphate. Reaction R01067 (tkt), as in step 1 of module M00007.
(8) D-Erythrose 4-phosphate + Glycerone phosphate => Sedoheptulose 1,7-bisphosphate. Sedoheptulose 1,7-bisphosphate <=> Glycerone phosphate + D-Erythrose 4-phosphate (R01829, EC 4.1.2.13). Catalysed by fructose-bisphosphate aldolase, class II: fba.
(9) From the product of step 7: D-Erythrose 4-phosphate + D-Fructose 6-phosphate <=> Sedoheptulose 7-phosphate + D-Glyceraldehyde 3-phosphate. Reaction R08575.
(10) From the product of step 8: Sedoheptulose 1,7-bisphosphate => Sedoheptulose 7-phosphate. Sedoheptulose 1,7-bisphosphate + H2O <=> Sedoheptulose 7-phosphate + Orthophosphate (R01845, EC 3.1.3.11, 3.1.3.37). Catalysed by fructose-1,6-bisphosphatase II / sedoheptulose-1,7-bisphosphatase: glpX.
(11) Sedoheptulose 7-phosphate + D-Glyceraldehyde 3-phosphate <=> D-Ribose 5-phosphate + D-Xylulose 5-phosphate. Reaction R01641 (tkt), as in step 3 of module M00007.
(12) D-Ribose 5-phosphate <=> D-Ribulose 5-phosphate. Reaction R01056 (rpiA), as in step 5 of module M00007.
(13) From the product of step 11: D-Xylulose 5-phosphate <=> D-Ribulose 5-phosphate. Reaction R01529 (rpe), as in step 4 of module M00007.
(14) D-Ribulose 5-phosphate => D-Ribulose 1,5-bisphosphate. Reaction R01523.

Further reactions
  Acetyl-CoA => Malonyl-CoA. ATP + Acetyl-CoA + HCO3- <=> ADP + Orthophosphate + Malonyl-CoA (R00742, EC 6.4.1.2). Catalysed by acetyl-CoA carboxylase, biotin carboxylase subunit: accC (WJM97_01435); acetyl-CoA carboxylase carboxyl transferase subunit beta: accD (WJM97_12165); acetyl-CoA carboxylase biotin carboxyl carrier protein: accB (WJM97_05755).
  Succinate <=> Fumarate. Quinone + Succinate <=> Hydroquinone + Fumarate (R02164, EC 1.3.5.1). Catalysed by succinate dehydrogenase flavoprotein subunit: WJM97_21230; succinate dehydrogenase iron-sulfur subunit: WJM97_01405.
  Pyruvate => Phosphoenolpyruvate. ATP + Pyruvate + H2O <=> AMP + Phosphoenolpyruvate + Orthophosphate (R00199, EC 2.7.9.2). Catalysed by pyruvate, water dikinase: ppsA (WJM97_05465), WJM97_13940.
  D-Ribulose 1,5-bisphosphate => 2-Phosphoglycolate + 3-Phospho-D-glycerate. D-Ribulose 1,5-bisphosphate + Oxygen <=> 3-Phospho-D-glycerate + 2-Phosphoglycolate (R03140, EC 4.1.1.39). Catalysed by ribulose-bisphosphate carboxylase large chain: WJM97_18400.
  Glycine => L-Serine. 5,10-Methylenetetrahydrofolate + Glycine + H2O <=> Tetrahydrofolate + L-Serine (R00945, EC 2.1.2.1). Catalysed by glycine hydroxymethyltransferase: glyA (WJM97_17495).
  Acetate => Acetyl-CoA. ATP + Acetate + CoA <=> AMP + Diphosphate + Acetyl-CoA (R00235, EC 6.2.1.1). Catalysed by acetyl-CoA synthetase: acs (WJM97_18045).
  10-Formyltetrahydrofolate => 5,10-Methenyltetrahydrofolate. 5,10-Methenyltetrahydrofolate + H2O <=> 10-Formyltetrahydrofolate + H+ (R01655, EC 3.5.4.9). Catalysed by methylenetetrahydrofolate dehydrogenase (NADP+) / methenyltetrahydrofolate cyclohydrolase: folD (WJM97_08450).
  5,10-Methenyltetrahydrofolate => 5,10-Methylenetetrahydrofolate. 5,10-Methylenetetrahydrofolate + NADP+ <=> 5,10-Methenyltetrahydrofolate + NADPH (R01220, EC 1.5.1.5). Catalysed by methylenetetrahydrofolate dehydrogenase (NADP+) / methenyltetrahydrofolate cyclohydrolase: folD.
  3-Phospho-D-glycerate => 3-Phosphonooxypyruvate. 3-Phospho-D-glycerate + NAD+ <=> 3-Phosphonooxypyruvate + NADH + H+ (R01513, EC 1.1.1.95). Catalysed by D-3-phosphoglycerate dehydrogenase / 2-oxoglutarate reductase: serA (WJM97_05730).
  L-Serine => O-Acetyl-L-serine. L-Serine + Acetyl-CoA <=> O-Acetyl-L-serine + CoA (R00586, EC 2.3.1.30). Catalysed by serine O-acetyltransferase: cysE (WJM97_02385), cysE (WJM97_21785).
  (Z)-But-2-ene-1,2,3-tricarboxylate <=> (2S,3R)-3-Hydroxybutane-1,2,3-tricarboxylate. (2S,3R)-3-Hydroxybutane-1,2,3-tricarboxylate <=> (Z)-But-2-ene-1,2,3-tricarboxylate + H2O (R04425, EC 4.2.1.99). Catalysed by aconitate hydratase 2 / 2-methylisocitrate dehydratase: acnB.
  2-Oxoglutarate => Succinyl-CoA. 2-Oxoglutarate + CoA + NAD+ <=> Succinyl-CoA + CO2 + NADH + H+ (R08549, EC 1.2.1.105). Catalysed by dihydrolipoyl dehydrogenase: lpdA.
  L-Serine => Ammonia + Pyruvate. L-Serine <=> Pyruvate + Ammonia (R00220, EC 4.3.1.19). Catalysed by threonine dehydratase: ilvA (WJM97_18430).
  Formaldehyde => Formate. S-Formylglutathione + H2O <=> Formate + Glutathione (R00527, EC 3.1.2.12). Catalysed by S-formylglutathione hydrolase: fghA (WJM97_06915).

Modules complete in this genome
  Cysteine biosynthesis, serine => cysteine (M00021)
  Citrate cycle, first carbon oxidation, oxaloacetate => 2-oxoglutarate (M00010)
  Glycolysis, core module involving three-carbon compounds (M00002)
  Pentose phosphate pathway, oxidative phase, glucose-6P => ribulose-5P (M00006)
  Pentose phosphate pathway, non-oxidative phase, fructose-6P => ribose-5P (M00007)
  Glycine cleavage system (M00621)
  CAM (Crassulacean acid metabolism), dark (M00168)
  Pyruvate oxidation, pyruvate => acetyl-CoA (M00307)
